Pathway: Biosynthesis of cofactors - Acididesulfobacillus acetoxydans
KEGG pathway aacx01240
Organism: Acididesulfobacillus acetoxydans (Prokaryotes > Bacteria > Clostridia > Acididesulfobacillus)
The steps and any description are KEGG's general ones. This genome's genes are matched to them by orthology.
Class: Pathway map

Pyrimidine ribonucleotide biosynthesis, UMP => UDP/UTP,CDP/CTP (module M00052, complete in this genome):
1) UMP <=> UDP. ATP + UMP <=> ADP + UDP (R00158, EC 2.7.4.22). Catalysed by uridylate kinase: DEACI_3232.
2) UDP <=> UTP. ATP + UDP <=> ADP + UTP (R00156, EC 2.7.4.6). Catalysed by nucleoside-diphosphate kinase: DEACI_0544.
3) UTP => CTP. ATP + UTP + Ammonia <=> ADP + Orthophosphate + CTP (R00571, EC 6.3.4.2). Catalysed by CTP synthase: DEACI_0383. Alternatively: ATP + UTP + L-Glutamine + H2O <=> ADP + Orthophosphate + CTP + L-Glutamate (R00573, EC 6.3.4.2). Catalysed by CTP synthase: DEACI_0383.
4) CTP <=> CDP. ATP + CDP <=> ADP + CTP (R00570, EC 2.7.4.6). Catalysed by nucleoside-diphosphate kinase: DEACI_0544.

NAD biosynthesis, aspartate => quinolinate => NAD (module M00115, complete in this genome):
1) L-Aspartate => Iminoaspartate. L-Aspartate + Oxygen <=> Iminoaspartate + Hydrogen peroxide (R00481, EC 1.4.3.16). Catalysed by L-aspartate oxidase: DEACI_0555.
2) Iminoaspartate => Quinolinate. Quinolinate + 2 H2O + Orthophosphate <=> Iminoaspartate + Glycerone phosphate (R04292, EC 2.5.1.72). Catalysed by quinolinate synthase: DEACI_0554.
3) Quinolinate => Nicotinate D-ribonucleotide. Nicotinate D-ribonucleotide + Diphosphate + CO2 <=> Quinolinate + 5-Phospho-alpha-D-ribose 1-diphosphate (R03348, EC 2.4.2.19). Catalysed by nicotinate-nucleotide pyrophosphorylase (carboxylating): DEACI_0556, DEACI_1571.
4) Nicotinate D-ribonucleotide => Deamino-NAD+. ATP + Nicotinate D-ribonucleotide <=> Diphosphate + Deamino-NAD+ (R03005, EC 2.7.7.18). Catalysed by nicotinate-nucleotide adenylyltransferase: DEACI_0019.
5) Deamino-NAD+ => NAD+. ATP + Deamino-NAD+ + Ammonia <=> AMP + Diphosphate + NAD+ (R00189, EC 6.3.1.5). Catalysed by NAD+ synthase: DEACI_0938.

Coenzyme A biosynthesis, pantothenate => CoA (module M00120, complete in this genome):
1) Pantothenate => D-4'-Phosphopantothenate. ATP + Pantothenate <=> ADP + D-4'-Phosphopantothenate (R03018, EC 2.7.1.33). Catalysed by type III pantothenate kinase: DEACI_0558.
2) D-4'-Phosphopantothenate => (R)-4'-Phosphopantothenoyl-L-cysteine. CTP + D-4'-Phosphopantothenate + L-Cysteine <=> CMP + Diphosphate + (R)-4'-Phosphopantothenoyl-L-cysteine (R04231, EC 6.3.2.5). Catalysed by phosphopantothenoylcysteine decarboxylase / phosphopantothenate---cysteine ligase: DEACI_3654.
3) (R)-4'-Phosphopantothenoyl-L-cysteine => Pantetheine 4'-phosphate. (R)-4'-Phosphopantothenoyl-L-cysteine <=> Pantetheine 4'-phosphate + CO2 (R03269, EC 4.1.1.36). Catalysed by phosphopantothenoylcysteine decarboxylase / phosphopantothenate---cysteine ligase: DEACI_3654.
4) Pantetheine 4'-phosphate => Dephospho-CoA. ATP + Pantetheine 4'-phosphate <=> Diphosphate + Dephospho-CoA (R03035, EC 2.7.7.3). Catalysed by pantetheine-phosphate adenylyltransferase: DEACI_2947.
5) Dephospho-CoA => CoA. ATP + Dephospho-CoA <=> ADP + CoA (R00130, EC 2.7.1.24). Catalysed by dephospho-CoA kinase: DEACI_2901.

Adenine ribonucleotide biosynthesis, IMP => ADP,ATP (module M00049, complete in this genome):
1) IMP => N6-(1,2-Dicarboxyethyl)-AMP. GTP + IMP + L-Aspartate <=> GDP + Orthophosphate + N6-(1,2-Dicarboxyethyl)-AMP (R01135, EC 6.3.4.4). Catalysed by adenylosuccinate synthase: DEACI_0410.
2) N6-(1,2-Dicarboxyethyl)-AMP => AMP. N6-(1,2-Dicarboxyethyl)-AMP <=> Fumarate + AMP (R01083, EC 4.3.2.2). Catalysed by adenylosuccinate lyase: DEACI_1631.
3) AMP => ADP. ATP + AMP <=> 2 ADP (R00127, EC 2.7.4.3). Catalysed by adenylate kinase: DEACI_0814.
4) ADP => ATP. ATP + NDP <=> ADP + Nucleoside triphosphate (R00331, EC 2.7.4.6). Catalysed by nucleoside-diphosphate kinase: DEACI_0544.

C1-unit interconversion, prokaryotes (module M00140, complete in this genome):
1) Tetrahydrofolate => 5,10-Methylenetetrahydrofolate. 5,10-Methylenetetrahydrofolate + Glycine + H2O <=> Tetrahydrofolate + L-Serine (R00945, EC 2.1.2.1). Catalysed by glycine hydroxymethyltransferase: DEACI_0366.
2) 5,10-Methylenetetrahydrofolate <=> 5,10-Methenyltetrahydrofolate. 5,10-Methylenetetrahydrofolate + NADP+ <=> 5,10-Methenyltetrahydrofolate + NADPH (R01220, EC 1.5.1.5). Catalysed by methylenetetrahydrofolate dehydrogenase (NADP+) / methenyltetrahydrofolate cyclohydrolase: DEACI_2794.
3) 5,10-Methenyltetrahydrofolate <=> 10-Formyltetrahydrofolate. 5,10-Methenyltetrahydrofolate + H2O <=> 10-Formyltetrahydrofolate + H+ (R01655, EC 3.5.4.9). Catalysed by methylenetetrahydrofolate dehydrogenase (NADP+) / methenyltetrahydrofolate cyclohydrolase: DEACI_2794; methenyltetrahydrofolate cyclohydrolase: DEACI_0866.
4) 10-Formyltetrahydrofolate => Tetrahydrofolate. Tetrahydrofolate + Formate + ATP <=> ADP + Orthophosphate + 10-Formyltetrahydrofolate (R00943, EC 6.3.4.3). Catalysed by formate--tetrahydrofolate ligase: DEACI_0547.

Heme biosynthesis, archaea, siroheme => heme (module M00847, complete in this genome):
1) Siroheme => 12,18-Didecarboxysiroheme. Siroheme <=> 12,18-Didecarboxysiroheme + 2 CO2 (R12000, EC 4.1.1.111). Catalysed by siroheme decarboxylase: DEACI_2422.
2) 12,18-Didecarboxysiroheme <=> Fe-coproporphyrin III (R12001). Catalysed by Fe-coproporphyrin III synthase: DEACI_2419.
3) Fe-coproporphyrin III => Heme. Fe-coproporphyrin III + 2 S-Adenosyl-L-methionine <=> Heme + 2 CO2 + 2 5'-Deoxyadenosine + 2 L-Methionine (R12002, EC 1.3.98.6). Catalysed by AdoMet-dependent heme synthase: DEACI_2421.

Cobalamin biosynthesis, anaerobic, uroporphyrinogen III => sirohydrochlorin => cobyrinate a,c-diamide (module M00924, partly present):
1) Uroporphyrinogen III => Precorrin 2. 2 S-Adenosyl-L-methionine + Uroporphyrinogen III <=> 2 S-Adenosyl-L-homocysteine + Precorrin 2 (R03194, EC 2.1.1.107). Catalysed by uroporphyrinogen III methyltransferase / synthase: DEACI_2418.
2) Precorrin 2 => Sirohydrochlorin. Precorrin 2 + NAD+ <=> Sirohydrochlorin + NADH + H+ (R03947, EC 1.3.1.76). Catalysed by precorrin-2 dehydrogenase: DEACI_2415.
3) Sirohydrochlorin => Cobalt-sirohydrochlorin. Reaction R05807. No gene is listed for this step.
4) Cobalt-sirohydrochlorin => Cobalt-factor III. Cobalt-sirohydrochlorin + S-Adenosyl-L-methionine <=> Cobalt-factor III + S-Adenosyl-L-homocysteine (R05808, EC 2.1.1.151). Catalysed by precorrin-2/cobalt-factor-2 C20-methyltransferase: DEACI_2574.
5) Cobalt-factor III => Cobalt-precorrin 4. S-Adenosyl-L-methionine + Cobalt-factor III + Reduced acceptor <=> S-Adenosyl-L-homocysteine + Cobalt-precorrin 4 + Acceptor (R11580, EC 2.1.1.272). Catalysed by precorrin-3B C17-methyltransferase / cobalt-factor III methyltransferase: DEACI_2577.
6) Cobalt-precorrin 4 => Cobalt-precorrin 5A. Cobalt-precorrin 4 + S-Adenosyl-L-methionine <=> Cobalt-precorrin 5A + S-Adenosyl-L-homocysteine (R05810, EC 2.1.1.271). Catalysed by precorrin-4/cobalt-precorrin-4 C11-methyltransferase: DEACI_2575.
7) Cobalt-precorrin 5A => Cobalt-precorrin 5B. Cobalt-precorrin 5A + H2O <=> Cobalt-precorrin 5B + Acetaldehyde (R07772, EC 3.7.1.12). Catalysed by cobalt-precorrin 5A hydrolase: DEACI_2576.
8) Cobalt-precorrin 5B => Cobalt-precorrin 6. Cobalt-precorrin 5B + S-Adenosyl-L-methionine <=> Cobalt-precorrin 6 + S-Adenosyl-L-homocysteine (R07773, EC 2.1.1.195). Catalysed by cobalt-precorrin-5B (C1)-methyltransferase: DEACI_2572.
9) Cobalt-precorrin 6 => Cobalt-dihydro-precorrin 6. Cobalt-precorrin 6 + NADH + H+ <=> Cobalt-dihydro-precorrin 6 + NAD+ (R05812, EC 1.3.1.106). Catalysed by precorrin-6A/cobalt-precorrin-6A reductase: DEACI_1646, DEACI_2578.
10) Cobalt-dihydro-precorrin 6 => Cobalt-precorrin 7. Cobalt-dihydro-precorrin 6 + S-Adenosyl-L-methionine <=> Cobalt-precorrin 7 + S-Adenosyl-L-homocysteine + CO2 (R07774, EC 2.1.1.196). Catalysed by precorrin-6B C5,15-methyltransferase / cobalt-precorrin-6B C5,C15-methyltransferase: DEACI_2573.
11) Cobalt-precorrin 7 => Cobalt-precorrin 8. Cobalt-precorrin 7 + S-Adenosyl-L-methionine <=> Cobalt-precorrin 8 + S-Adenosyl-L-homocysteine (R07775, EC 2.1.1.289). Catalysed by precorrin-6B C5,15-methyltransferase / cobalt-precorrin-6B C5,C15-methyltransferase: DEACI_2573.
12) Cobalt-precorrin 8 => Cobyrinate. Reaction R05814. No gene is listed for this step.
13) Cobyrinate => Cob(II)yrinate a,c diamide. Cobyrinate + 2 L-Glutamine + 2 ATP + 2 H2O <=> Cob(II)yrinate a,c diamide + 2 L-Glutamate + 2 ADP + 2 Orthophosphate (R05815, EC 6.3.5.11). Catalysed by cobyrinic acid a,c-diamide synthase: DEACI_0678, DEACI_2582.

Cobalamin biosynthesis, cobyrinate a,c-diamide => cobalamin (module M00122, partly present):
1) Cob(II)yrinate a,c diamide => Adenosyl cobyrinate a,c diamide. 2 ATP + 2 Cob(II)yrinate a,c diamide + [Reduced NADPH---hemoprotein reductase] <=> 2 Triphosphate + 2 Adenosyl cobyrinate a,c diamide + [Oxidized NADPH---hemoprotein reductase] (R12184, EC 2.5.1.17). Catalysed by cob(I)alamin adenosyltransferase: DEACI_1896, DEACI_1920, DEACI_2583.
2) Adenosyl cobyrinate a,c diamide => Adenosyl cobyrinate hexaamide. Adenosyl cobyrinate a,c diamide + 4 L-Glutamine + 4 ATP + 4 H2O <=> Adenosyl cobyrinate hexaamide + 4 L-Glutamate + 4 Orthophosphate + 4 ADP (R05225, EC 6.3.5.10). Catalysed by adenosylcobyric acid synthase: DEACI_2580.
3) Adenosyl cobyrinate hexaamide => Adenosyl cobinamide. ATP + Adenosyl cobyrinate hexaamide + (R)-1-Aminopropan-2-ol <=> ADP + Orthophosphate + Adenosyl cobinamide (R07302, EC 6.3.1.10). Catalysed by adenosylcobinamide-phosphate synthase: DEACI_2581.
4) Adenosyl cobinamide => Adenosyl cobinamide phosphate. Adenosyl cobinamide + ATP <=> Adenosyl cobinamide phosphate + ADP (R05221, EC 2.7.1.156). Catalysed by adenosylcobinamide kinase / adenosylcobinamide-phosphate guanylyltransferase: DEACI_2454. Alternatively: Adenosyl cobinamide + GTP <=> Adenosyl cobinamide phosphate + GDP (R06558, EC 2.7.1.156). Catalysed by adenosylcobinamide kinase / adenosylcobinamide-phosphate guanylyltransferase: DEACI_2454.
- Alternative to steps 3-4: Adenosyl cobyrinate hexaamide => Adenosyl cobinamide phosphate. Adenosyl cobyrinate hexaamide + D-1-Aminopropan-2-ol O-phosphate + ATP <=> Adenosyl cobinamide phosphate + ADP + Orthophosphate (R06529, EC 6.3.1.10). Catalysed by adenosylcobinamide-phosphate synthase: DEACI_2581.
5) Adenosyl cobinamide phosphate => Adenosine-GDP-cobinamide. Adenosyl cobinamide phosphate + GTP <=> Adenosine-GDP-cobinamide + Diphosphate (R05222, EC 2.7.7.62). Catalysed by adenosylcobinamide kinase / adenosylcobinamide-phosphate guanylyltransferase: DEACI_2454.
6) New starting compound: Dimethylbenzimidazole => N1-(5-Phospho-alpha-D-ribosyl)-5,6-dimethylbenzimidazole. Nicotinate D-ribonucleotide + Dimethylbenzimidazole <=> Nicotinate + N1-(5-Phospho-alpha-D-ribosyl)-5,6-dimethylbenzimidazole + H+ (R04148, EC 2.4.2.21). Catalysed by nicotinate-nucleotide--dimethylbenzimidazole phosphoribosyltransferase: DEACI_2455.
7) N1-(5-Phospho-alpha-D-ribosyl)-5,6-dimethylbenzimidazole => alpha-Ribazole. Reaction R04594. No gene is listed for this step.
8) Adenosine-GDP-cobinamide + alpha-Ribazole => Cobamide coenzyme. Cobamide coenzyme + GMP <=> Adenosine-GDP-cobinamide + alpha-Ribazole (R05223, EC 2.7.8.26). Catalysed by adenosylcobinamide-GDP ribazoletransferase: DEACI_2453.

Riboflavin biosynthesis, plants and bacteria, GTP => riboflavin/FMN/FAD (module M00125, partly present):
1) GTP => 2,5-Diamino-6-(5-phospho-D-ribosylamino)pyrimidin-4(3H)-one. GTP + 4 H2O <=> Formate + 2,5-Diamino-6-(5-phospho-D-ribosylamino)pyrimidin-4(3H)-one + 2 Orthophosphate (R00425, EC 3.5.4.25). Catalysed by 3,4-dihydroxy 2-butanone 4-phosphate synthase / GTP cyclohydrolase II: DEACI_2501.
2) 2,5-Diamino-6-(5-phospho-D-ribosylamino)pyrimidin-4(3H)-one => 5-Amino-6-(5'-phosphoribosylamino)uracil. 2,5-Diamino-6-(5-phospho-D-ribosylamino)pyrimidin-4(3H)-one + H2O <=> 5-Amino-6-(5'-phosphoribosylamino)uracil + Ammonia (R03459, EC 3.5.4.26). Catalysed by diaminohydroxyphosphoribosylaminopyrimidine deaminase / 5-amino-6-(5-phosphoribosylamino)uracil reductase: DEACI_2503.
3) 5-Amino-6-(5'-phosphoribosylamino)uracil => 5-Amino-6-(5'-phospho-D-ribitylamino)uracil. 5-Amino-6-(5'-phospho-D-ribitylamino)uracil + NADP+ <=> 5-Amino-6-(5'-phosphoribosylamino)uracil + NADPH + H+ (R03458, EC 1.1.1.193). Catalysed by diaminohydroxyphosphoribosylaminopyrimidine deaminase / 5-amino-6-(5-phosphoribosylamino)uracil reductase: DEACI_2503.
4) 5-Amino-6-(5'-phospho-D-ribitylamino)uracil => 5-Amino-6-(1-D-ribitylamino)uracil. Reaction R07280. No gene is listed for this step.
5) New starting compound: D-Ribulose 5-phosphate => L-3,4-Dihydroxybutan-2-one 4-phosphate. D-Ribulose 5-phosphate <=> L-3,4-Dihydroxybutan-2-one 4-phosphate + Formate (R07281, EC 4.1.99.12). Catalysed by 3,4-dihydroxy 2-butanone 4-phosphate synthase / GTP cyclohydrolase II: DEACI_2501.
6) 5-Amino-6-(1-D-ribitylamino)uracil + L-3,4-Dihydroxybutan-2-one 4-phosphate => 6,7-Dimethyl-8-(D-ribityl)lumazine. 5-Amino-6-(1-D-ribitylamino)uracil + L-3,4-Dihydroxybutan-2-one 4-phosphate <=> 6,7-Dimethyl-8-(D-ribityl)lumazine + 2 H2O + Orthophosphate (R04457, EC 2.5.1.78). Catalysed by 6,7-dimethyl-8-ribityllumazine synthase: DEACI_2500.
7) 6,7-Dimethyl-8-(D-ribityl)lumazine => Riboflavin. 2 6,7-Dimethyl-8-(D-ribityl)lumazine <=> Riboflavin + 5-Amino-6-(1-D-ribitylamino)uracil (R00066, EC 2.5.1.9). Catalysed by riboflavin synthase: DEACI_2502.
8) Riboflavin => FMN. ATP + Riboflavin <=> ADP + FMN (R00549, EC 2.7.1.26). Catalysed by riboflavin kinase / FMN adenylyltransferase: DEACI_3213.
9) FMN => FAD. ATP + FMN <=> Diphosphate + FAD (R00161, EC 2.7.7.2). Catalysed by riboflavin kinase / FMN adenylyltransferase: DEACI_3213.

Cobalamin biosynthesis, aerobic, uroporphyrinogen III => precorrin 2 => cobyrinate a,c-diamide (module M00925, partly present):
1) Uroporphyrinogen III => Precorrin 2. Reaction R03194 (DEACI_2418), as in step 1 of module M00924.
2) Precorrin 2 => Precorrin 3A. S-Adenosyl-L-methionine + Precorrin 2 <=> S-Adenosyl-L-homocysteine + Precorrin 3A + H+ (R03948, EC 2.1.1.130). Catalysed by precorrin-2/cobalt-factor-2 C20-methyltransferase: DEACI_2574.
3) Precorrin 3A => Precorrin 3B. Reaction R05217. No gene is listed for this step.
4) Precorrin 3B => Precorrin 4. S-Adenosyl-L-methionine + Precorrin 3B <=> S-Adenosyl-L-homocysteine + Precorrin 4 (R05180, EC 2.1.1.131). Catalysed by precorrin-3B C17-methyltransferase / cobalt-factor III methyltransferase: DEACI_2577.
5) Precorrin 4 => Precorrin 5. S-Adenosyl-L-methionine + Precorrin 4 <=> S-Adenosyl-L-homocysteine + Precorrin 5 (R05181, EC 2.1.1.133). Catalysed by precorrin-4/cobalt-precorrin-4 C11-methyltransferase: DEACI_2575.
6) Precorrin 5 => Precorrin 6X. Reaction R05219. No gene is listed for this step.
7) Precorrin 6X => Precorrin 6Y. Precorrin 6Y + NADP+ <=> Precorrin 6X + NADPH + H+ (R05150, EC 1.3.1.54). Catalysed by precorrin-6A/cobalt-precorrin-6A reductase: DEACI_1646, DEACI_2578.
8) Precorrin 6Y => Precorrin 8X. 2 S-Adenosyl-L-methionine + Precorrin 6Y <=> 2 S-Adenosyl-L-homocysteine + Precorrin 8X + CO2 (R05149, EC 2.1.1.132). Catalysed by precorrin-6B C5,15-methyltransferase / cobalt-precorrin-6B C5,C15-methyltransferase: DEACI_2573.
9) Precorrin 8X => Hydrogenobyrinate. Reaction R05177. No gene is listed for this step.
10) Hydrogenobyrinate => Hydrogenobyrinate a,c diamide. Hydrogenobyrinate + 2 L-Glutamine + 2 ATP + 2 H2O <=> Hydrogenobyrinate a,c diamide + 2 Orthophosphate + 2 L-Glutamate + 2 ADP (R05224, EC 6.3.5.9). Catalysed by cobyrinic acid a,c-diamide synthase: DEACI_0678, DEACI_2582.
11) Hydrogenobyrinate a,c diamide => Cob(II)yrinate a,c diamide. Hydrogenobyrinate a,c diamide + Cobalt ion + ATP + H2O <=> Cob(II)yrinate a,c diamide + Orthophosphate + ADP + H+ (R05227, EC 6.6.1.2). Catalysed by cobaltochelatase CobN: DEACI_4052.

De novo pyrimidine biosynthesis, glutamine (+ PRPP) => UMP (module M00051, partly present):
1) L-Glutamine => Carbamoyl phosphate. 2 ATP + L-Glutamine + HCO3- + H2O <=> 2 ADP + Orthophosphate + L-Glutamate + Carbamoyl phosphate (R00575, EC 6.3.5.5). Catalysed by carbamoyl-phosphate synthase large subunit: DEACI_0932, DEACI_3669; carbamoyl-phosphate synthase small subunit: DEACI_0931, DEACI_3670.
2) Carbamoyl phosphate => N-Carbamoyl-L-aspartate. Carbamoyl phosphate + L-Aspartate <=> Orthophosphate + N-Carbamoyl-L-aspartate (R01397, EC 2.1.3.2). Catalysed by aspartate carbamoyltransferase catalytic subunit: DEACI_3672.
3) N-Carbamoyl-L-aspartate => (S)-Dihydroorotate. (S)-Dihydroorotate + H2O <=> N-Carbamoyl-L-aspartate (R01993, EC 3.5.2.3). Catalysed by dihydroorotase: DEACI_3671.
4) (S)-Dihydroorotate => Orotate. (S)-Dihydroorotate + Fumarate <=> Orotate + Succinate (R01867, EC 1.3.98.1). Catalysed by dihydroorotate dehydrogenase (fumarate): DEACI_1684. Alternatively: (S)-Dihydroorotate + NAD+ <=> Orotate + H+ + NADH (R01869, EC 1.3.1.14). Catalysed by dihydroorotate dehydrogenase electron transfer subunit: DEACI_3668; dihydroorotate dehydrogenase (NAD+) catalytic subunit: DEACI_3667.
5) Orotate + 5-Phospho-alpha-D-ribose 1-diphosphate => Orotidine 5'-phosphate. Orotidine 5'-phosphate + Diphosphate <=> Orotate + 5-Phospho-alpha-D-ribose 1-diphosphate (R01870, EC 2.4.2.10). Catalysed by orotate phosphoribosyltransferase: DEACI_3664.
6) Orotidine 5'-phosphate => UMP. Orotidine 5'-phosphate <=> UMP + CO2 (R00965, EC 4.1.1.23). Catalysed by orotidine-5'-phosphate decarboxylase: DEACI_3666.

Heme biosynthesis, plants and bacteria, glutamate => heme (module M00121, partly present):
1) L-Glutamate => L-Glutamyl-tRNA(Glu). tRNA(Glu) + L-Glutamate + ATP <=> L-Glutamyl-tRNA(Glu) + Diphosphate + AMP (R05578, EC 6.1.1.17, 6.1.1.24). Catalysed by glutamyl-tRNA synthetase: DEACI_2384, DEACI_2509; nondiscriminating glutamyl-tRNA synthetase: DEACI_0698.
2) L-Glutamyl-tRNA(Glu) => (S)-4-Amino-5-oxopentanoate. L-Glutamyl-tRNA(Glu) + NADPH + H+ <=> (S)-4-Amino-5-oxopentanoate + tRNA(Glu) + NADP+ (R04109, EC 1.2.1.70). Catalysed by glutamyl-tRNA reductase: DEACI_2416.
3) (S)-4-Amino-5-oxopentanoate => 5-Aminolevulinate. 5-Aminolevulinate <=> (S)-4-Amino-5-oxopentanoate (R02272, EC 5.4.3.8). Catalysed by glutamate-1-semialdehyde 2,1-aminomutase: DEACI_2423.
4) 5-Aminolevulinate => Porphobilinogen. 2 5-Aminolevulinate <=> Porphobilinogen + 2 H2O (R00036, EC 4.2.1.24). Catalysed by porphobilinogen synthase: DEACI_2420.
5) Porphobilinogen => Hydroxymethylbilane. 4 Porphobilinogen + H2O <=> Hydroxymethylbilane + 4 Ammonia (R00084, EC 2.5.1.61). Catalysed by hydroxymethylbilane synthase: DEACI_2417.
6) Hydroxymethylbilane => Uroporphyrinogen III. Hydroxymethylbilane <=> Uroporphyrinogen III + H2O (R03165, EC 4.2.1.75). Catalysed by uroporphyrinogen III methyltransferase / synthase: DEACI_2418.
7) Uroporphyrinogen III => Coproporphyrinogen III. Uroporphyrinogen III <=> Coproporphyrinogen III + 4 CO2 (R03197, EC 4.1.1.37). Catalysed by uroporphyrinogen decarboxylase: DEACI_0708, DEACI_1434, DEACI_1671, DEACI_1975, DEACI_3107.
8) Coproporphyrinogen III => Protoporphyrinogen IX. Reaction R03220 or R06895. No gene is listed for this step.
9) Protoporphyrinogen IX => Protoporphyrin. Reaction R03222 or R09489 or R12605. No gene is listed for this step.
10) Protoporphyrin => Heme. Reaction R00310. No gene is listed for this step.

Pimeloyl-ACP biosynthesis, BioC-BioH pathway, malonyl-ACP => pimeloyl-ACP (module M00572, partly present):
1) Malonyl-[acyl-carrier protein] => Malonyl-[acp] methyl ester. Reaction R09543. No gene is listed for this step.
2) Malonyl-[acp] methyl ester => 3-Ketoglutaryl-[acp] methyl ester. Malonyl-[acp] methyl ester + Malonyl-[acyl-carrier protein] <=> 3-Ketoglutaryl-[acp] methyl ester + CO2 + Acyl-carrier protein (R10115, EC 2.3.1.179). Catalysed by 3-oxoacyl-[acyl-carrier-protein] synthase II: DEACI_2661, DEACI_3403.
3) 3-Ketoglutaryl-[acp] methyl ester => 3-Hydroxyglutaryl-[acp] methyl ester. 3-Ketoglutaryl-[acp] methyl ester + NADPH + H+ <=> 3-Hydroxyglutaryl-[acp] methyl ester + NADP+ (R10116, EC 1.1.1.100). Catalysed by 3-oxoacyl-[acyl-carrier protein] reductase: DEACI_1762, DEACI_3406, DEACI_3474.
4) 3-Hydroxyglutaryl-[acp] methyl ester => Enoylglutaryl-[acp] methyl ester. 3-Hydroxyglutaryl-[acp] methyl ester <=> Enoylglutaryl-[acp] methyl ester + H2O (R10117, EC 4.2.1.59). Catalysed by 3-hydroxyacyl-[acyl-carrier-protein] dehydratase: DEACI_0341.
5) Enoylglutaryl-[acp] methyl ester => Glutaryl-[acp] methyl ester. Reaction R10118. No gene is listed for this step.
6) Glutaryl-[acp] methyl ester => 3-Ketopimeloyl-[acp] methyl ester. Glutaryl-[acp] methyl ester + Malonyl-[acyl-carrier protein] <=> 3-Ketopimeloyl-[acp] methyl ester + CO2 + Acyl-carrier protein (R10119, EC 2.3.1.179). Catalysed by 3-oxoacyl-[acyl-carrier-protein] synthase II: DEACI_2661, DEACI_3403.
7) 3-Ketopimeloyl-[acp] methyl ester => 3-Hydroxypimeloyl-[acp] methyl ester. 3-Ketopimeloyl-[acp] methyl ester + NADPH + H+ <=> 3-Hydroxypimeloyl-[acp] methyl ester + NADP+ (R10120, EC 1.1.1.100). Catalysed by 3-oxoacyl-[acyl-carrier protein] reductase: DEACI_1762, DEACI_3406, DEACI_3474.
8) 3-Hydroxypimeloyl-[acp] methyl ester => Enoylpimeloyl-[acp] methyl ester. 3-Hydroxypimeloyl-[acp] methyl ester <=> Enoylpimeloyl-[acp] methyl ester + H2O (R10121, EC 4.2.1.59). Catalysed by 3-hydroxyacyl-[acyl-carrier-protein] dehydratase: DEACI_0341.
9) Enoylpimeloyl-[acp] methyl ester => Pimeloyl-[acyl-carrier protein] methyl ester. Reaction R10122. No gene is listed for this step.
10) Pimeloyl-[acyl-carrier protein] methyl ester => Pimeloyl-[acyl-carrier protein]. Reaction R09725. No gene is listed for this step.

Pantothenate biosynthesis, valine/L-aspartate => pantothenate (module M00119, partly present):
1) L-Valine <=> 3-Methyl-2-oxobutanoic acid. L-Valine + 2-Oxoglutarate <=> 3-Methyl-2-oxobutanoic acid + L-Glutamate (R01214, EC 2.6.1.42). Catalysed by branched-chain amino acid aminotransferase: DEACI_2329.
2) 3-Methyl-2-oxobutanoic acid => 2-Dehydropantoate. 5,10-Methylenetetrahydrofolate + 3-Methyl-2-oxobutanoic acid + H2O <=> Tetrahydrofolate + 2-Dehydropantoate (R01226, EC 2.1.2.11). Catalysed by 3-methyl-2-oxobutanoate hydroxymethyltransferase: DEACI_0739, DEACI_1206.
3) 2-Dehydropantoate => (R)-Pantoate. Reaction R02472. No gene is listed for this step.
4) New starting compound: L-Aspartate => beta-Alanine. L-Aspartate <=> beta-Alanine + CO2 (R00489, EC 4.1.1.11). Catalysed by aspartate 1-decarboxylase: DEACI_2148.
5) (R)-Pantoate + beta-Alanine => Pantothenate. ATP + (R)-Pantoate + beta-Alanine <=> AMP + Diphosphate + Pantothenate (R02473, EC 6.3.2.1). Catalysed by pantoate--beta-alanine ligase: DEACI_0553.

Molybdenum cofactor biosynthesis, GTP => molybdenum cofactor (module M00880, partly present):
1) GTP => (8S)-3',8-Cyclo-7,8-dihydroguanosine 5'-triphosphate. GTP + S-Adenosyl-L-methionine + Reduced acceptor <=> (8S)-3',8-Cyclo-7,8-dihydroguanosine 5'-triphosphate + 5'-Deoxyadenosine + L-Methionine + Acceptor (R09394, EC 4.1.99.22). Catalysed by GTP 3',8-cyclase: DEACI_1383.
2) (8S)-3',8-Cyclo-7,8-dihydroguanosine 5'-triphosphate => Precursor Z. (8S)-3',8-Cyclo-7,8-dihydroguanosine 5'-triphosphate + H2O <=> Precursor Z + Diphosphate (R11372, EC 4.6.1.17). Catalysed by cyclic pyranopterin monophosphate synthase: DEACI_1384.
3) Precursor Z => Molybdopterin. Reaction R09395. No gene is listed for this step.
4) Molybdopterin => Adenylated molybdopterin. ATP + Molybdopterin <=> Diphosphate + Adenylated molybdopterin (R09726, EC 2.7.7.75). Catalysed by molybdopterin adenylyltransferase: DEACI_1387.
5) Adenylated molybdopterin => Molybdoenzyme molybdenum cofactor. Adenylated molybdopterin + Molybdate <=> Molybdoenzyme molybdenum cofactor + AMP + H2O (R09735, EC 2.10.1.1). Catalysed by molybdopterin molybdotransferase: DEACI_1741, DEACI_1742, DEACI_3754.

Menaquinone biosynthesis, modified futalosine pathway (module M00931, partly present):
1) Chorismate => 3-[(1-Carboxyvinyl)oxy]benzoate. Chorismate <=> 3-[(1-Carboxyvinyl)oxy]benzoate + H2O (R10666, EC 4.2.1.151). Catalysed by chorismate dehydratase: DEACI_1724.
2) 3-[(1-Carboxyvinyl)oxy]benzoate => 6-Amino-6-deoxyfutalosine. S-Adenosyl-L-methionine + 3-[(1-Carboxyvinyl)oxy]benzoate + H2O <=> 6-Amino-6-deoxyfutalosine + L-Methionine + HCO3- (R10667, EC 2.5.1.120). Catalysed by aminodeoxyfutalosine synthase: DEACI_1819, DEACI_2410.
3) 6-Amino-6-deoxyfutalosine => Dehypoxanthine futalosine. Reaction R10668. No gene is listed for this step.
4) Dehypoxanthine futalosine => Cyclic dehypoxanthine futalosine. Dehypoxanthine futalosine + S-Adenosyl-L-methionine <=> Cyclic dehypoxanthine futalosine + 5'-Deoxyadenosine + L-Methionine (R08588, EC 1.21.98.1). Catalysed by cyclic dehypoxanthinyl futalosine synthase: DEACI_2411.
5) Cyclic dehypoxanthine futalosine => 1,4-Dihydroxy-6-naphthoate. Reaction R08589. No gene is listed for this step.

Further reactions:
- 2-Succinylbenzoyl-CoA => 1,4-Dihydroxy-2-naphthoyl-CoA. 2-Succinylbenzoyl-CoA <=> 1,4-Dihydroxy-2-naphthoyl-CoA + H2O (R07263, EC 4.1.3.36). Catalysed by naphthoate synthase: DEACI_1764.
- L-Tyrosine => Iminoglycine. L-Tyrosine + S-Adenosyl-L-methionine + Reduced acceptor <=> Iminoglycine + 4-Cresol + 5'-Deoxyadenosine + L-Methionine + Acceptor (R10246, EC 4.1.99.19). Catalysed by 2-iminoacetate synthase: DEACI_0836, DEACI_1666.
- 1-Deoxy-D-xylulose 5-phosphate + Iminoglycine + Thiocarboxy-[sulfur-carrier protein] => 2-[(2R,5Z)-2-Carboxy-4-methylthiazol-5(2H)-ylidene]ethyl phosphate. 1-Deoxy-D-xylulose 5-phosphate + Iminoglycine + Thiocarboxy-[sulfur-carrier protein] <=> 2-[(2R,5Z)-2-Carboxy-4-methylthiazol-5(2H)-ylidene]ethyl phosphate + Sulfur-carrier protein + 2 H2O (R10247, EC 2.8.1.10). Catalysed by thiazole synthase: DEACI_1665.
- Aminoimidazole ribotide => 4-Amino-2-methyl-5-(phosphooxymethyl)pyrimidine. Aminoimidazole ribotide + S-Adenosyl-L-methionine <=> 4-Amino-2-methyl-5-(phosphooxymethyl)pyrimidine + 5'-Deoxyadenosine + L-Methionine + Formate + CO (R03472, EC 4.1.99.17). Catalysed by phosphomethylpyrimidine synthase: DEACI_1668.
- 4-Amino-2-methyl-5-(phosphooxymethyl)pyrimidine => 4-Amino-5-hydroxymethyl-2-methylpyrimidine diphosphate. ATP + 4-Amino-2-methyl-5-(phosphooxymethyl)pyrimidine <=> ADP + 4-Amino-5-hydroxymethyl-2-methylpyrimidine diphosphate (R04509, EC 2.7.4.7). Catalysed by hydroxymethylpyrimidine/phosphomethylpyrimidine kinase: DEACI_1733.
- 1,4-Dihydroxy-2-naphthoate + all-trans-Polyprenyl diphosphate => Demethylmenaquinol. all-trans-Polyprenyl diphosphate + 1,4-Dihydroxy-2-naphthoate <=> Demethylmenaquinol + Diphosphate + CO2 (R10757, EC 2.5.1.74). Catalysed by 1,4-dihydroxy-2-naphthoate polyprenyltransferase: DEACI_1332.
- Demethylmenaquinol => Menaquinol. Demethylmenaquinol + S-Adenosyl-L-methionine <=> Menaquinol + S-Adenosyl-L-homocysteine (R09736, EC 2.1.1.163). Catalysed by demethylmenaquinone methyltransferase / 2-methoxy-6-polyprenyl-1,4-benzoquinol methylase: DEACI_1670.
- 4-Hydroxybenzoate + all-trans-Polyprenyl diphosphate => 4-Hydroxy-3-polyprenylbenzoate. all-trans-Polyprenyl diphosphate + 4-Hydroxybenzoate <=> 4-Hydroxy-3-polyprenylbenzoate + Diphosphate (R05000, EC 2.5.1.39). Catalysed by 4-hydroxybenzoate polyprenyltransferase: DEACI_2409.
- 4-Hydroxy-3-polyprenylbenzoate => 2-Polyprenylphenol. 2-Polyprenylphenol + CO2 <=> 4-Hydroxy-3-polyprenylbenzoate (R04985, EC 4.1.1.98). Catalysed by flavin prenyltransferase: DEACI_2445.
- 2-Methoxy-6-all-trans-polyprenyl-1,4-benzoquinol => 5-Methoxy-2-methyl-3-(all-trans-polyprenyl)benzene-1,4-diol. S-Adenosyl-L-methionine + 2-Methoxy-6-all-trans-polyprenyl-1,4-benzoquinol <=> S-Adenosyl-L-homocysteine + 5-Methoxy-2-methyl-3-(all-trans-polyprenyl)benzene-1,4-diol (R09737, EC 2.1.1.201). Catalysed by demethylmenaquinone methyltransferase / 2-methoxy-6-polyprenyl-1,4-benzoquinol methylase: DEACI_1670.
- L-Formylkynurenine => L-Kynurenine. L-Formylkynurenine + H2O <=> Formate + L-Kynurenine (R01959, EC 3.5.1.9). Catalysed by arylformamidase: DEACI_1203.
- D-Fructose 6-phosphate => D-Mannose 6-phosphate. D-Mannose 6-phosphate <=> D-Fructose 6-phosphate (R00772, EC 5.3.1.8). Catalysed by mannose-6-phosphate isomerase: DEACI_0763, DEACI_1405.
- D-Mannose 1-phosphate => GDP-mannose. GTP + D-Mannose 1-phosphate <=> Diphosphate + GDP-mannose (R00885, EC 2.7.7.13). Catalysed by mannose-1-phosphate guanylyltransferase: DEACI_0886.
- 7,8-Dihydroneopterin => 6-(Hydroxymethyl)-7,8-dihydropterin. 7,8-Dihydroneopterin <=> Glycolaldehyde + 6-(Hydroxymethyl)-7,8-dihydropterin (R03504, EC 4.1.2.25). Catalysed by 7,8-dihydroneopterin aldolase/epimerase/oxygenase: DEACI_0550.
- 6-(Hydroxymethyl)-7,8-dihydropterin => Dihydropteroate. 6-(Hydroxymethyl)-7,8-dihydropterin + 4-Aminobenzoate <=> Dihydropteroate + H2O (R03066, EC 2.5.1.15). Catalysed by dihydropteroate synthase: DEACI_0549.
- 6-Hydroxymethyl-7,8-dihydropterin diphosphate => Dihydropteroate. 6-Hydroxymethyl-7,8-dihydropterin diphosphate + 4-Aminobenzoate <=> Diphosphate + Dihydropteroate (R03067, EC 2.5.1.15). Catalysed by dihydropteroate synthase: DEACI_0549.
- Dihydropteroate => Dihydrofolate. ATP + Dihydropteroate + L-Glutamate <=> ADP + Orthophosphate + Dihydrofolate (R02237, EC 6.3.2.12, 6.3.2.17). Catalysed by dihydrofolate synthase / folylpolyglutamate synthase: DEACI_0067.
- D-Glucose 1-phosphate => UDP-glucose. UTP + D-Glucose 1-phosphate <=> Diphosphate + UDP-glucose (R00289, EC 2.7.7.9). Catalysed by UTP--glucose-1-phosphate uridylyltransferase: DEACI_0267.
- UDP-glucose => UDP-glucuronate. UDP-glucose + H2O + 2 NAD+ <=> UDP-glucuronate + 2 NADH + 2 H+ (R00286, EC 1.1.1.22). Catalysed by UDPglucose 6-dehydrogenase: DEACI_3967.
- 2-Oxo-3-hydroxy-4-phosphobutanoate <=> O-Phospho-4-hydroxy-L-threonine. O-Phospho-4-hydroxy-L-threonine + 2-Oxoglutarate <=> 2-Oxo-3-hydroxy-4-phosphobutanoate + L-Glutamate (R05085, EC 2.6.1.52). Catalysed by phosphoserine aminotransferase: DEACI_0273.
- Thiamine => Thiamin diphosphate. ATP + Thiamine <=> AMP + Thiamin diphosphate (R00619, EC 2.7.6.2). Catalysed by thiamine pyrophosphokinase: DEACI_3428.
- Dethiobiotin => Biotin. Dethiobiotin + Sulfur donor + 2 S-Adenosyl-L-methionine + 2 e- + 2 H+ <=> Biotin + 2 L-Methionine + 2 5'-Deoxyadenosine (R01078, EC 2.8.1.6). Catalysed by biotin synthase: DEACI_0592, DEACI_0826, DEACI_4105.
- (2R)-O-Phospho-3-sulfolactate => (2R)-3-Sulfolactate. (2R)-O-Phospho-3-sulfolactate + H2O <=> (2R)-3-Sulfolactate + Orthophosphate (R05789, EC 3.1.3.71). Catalysed by 2-phosphosulfolactate phosphatase: DEACI_3680.
- 3-Aminopropanal => beta-Alanine. 3-Aminopropanal + NAD+ + H2O <=> beta-Alanine + NADH + H+ (R00904, EC 1.2.1.3). Catalysed by aldehyde dehydrogenase (NAD+): DEACI_0771.
- Octanoyl-[acp] => [Glycine cleavage system H]-N6-octanoyl-L-lysine. Octanoyl-[acp] + Glycine cleavage system H <=> [Glycine cleavage system H]-N6-octanoyl-L-lysine + Acyl-carrier protein (R12428, EC 2.3.1.181). Catalysed by lipoyl(octanoyl) transferase: DEACI_3681.
- D-Ribose 5-phosphate + D-Glyceraldehyde 3-phosphate + L-Glutamine => Pyridoxal phosphate. D-Ribose 5-phosphate + D-Glyceraldehyde 3-phosphate + L-Glutamine <=> Pyridoxal phosphate + L-Glutamate + 3 H2O + Orthophosphate (R10089, EC 4.3.3.6). Catalysed by pyridoxal 5'-phosphate synthase pdxS subunit: DEACI_0475; pyridoxal 5'-phosphate synthase pdxT subunit: DEACI_0476.
- Chorismate => 4-Amino-4-deoxychorismate. Chorismate + L-Glutamine <=> 4-Amino-4-deoxychorismate + L-Glutamate (R01716, EC 2.6.1.85). Catalysed by para-aminobenzoate synthetase: DEACI_1827.
- 4-Amino-4-deoxychorismate => 4-Aminobenzoate. 4-Amino-4-deoxychorismate <=> 4-Aminobenzoate + Pyruvate (R05553, EC 4.1.3.38). Catalysed by 4-amino-4-deoxychorismate lyase: DEACI_1826.
- GTP => 7,8-Dihydroneopterin 3'-triphosphate. GTP + H2O <=> 7,8-Dihydroneopterin 3'-triphosphate + Formate (R00424, EC 3.5.4.16). Catalysed by GTP cyclohydrolase IA: DEACI_1936.
- 7,8-Dihydroneopterin 3'-triphosphate => 6-Pyruvoyltetrahydropterin. 7,8-Dihydroneopterin 3'-triphosphate <=> 6-Pyruvoyltetrahydropterin + Triphosphate (R04286, EC 4.2.3.12). Catalysed by 6-pyruvoyltetrahydropterin/6-carboxytetrahydropterin synthase: DEACI_2677.
- NAD+ => NADP+. ATP + NAD+ <=> ADP + NADP+ (R00104, EC 2.7.1.23). Catalysed by NAD+ kinase: DEACI_2782.
- 6-Hydroxymethyl-7,8-dihydropterin diphosphate => N-[(7,8-Dihydropterin-6-yl)methyl]-4-(beta-D-ribofuranosyl)aniline 5'-phosphate. 6-Hydroxymethyl-7,8-dihydropterin diphosphate + 4-(beta-D-Ribofuranosyl)aniline 5'-phosphate <=> N-[(7,8-Dihydropterin-6-yl)methyl]-4-(beta-D-ribofuranosyl)aniline 5'-phosphate + Diphosphate (R10339, EC 2.5.1.105). Catalysed by 7,8-dihydropterin-6-yl-methyl-4-(beta-D-ribofuranosyl)aminobenzene 5'-phosphate synthase: DEACI_0683.
- Tetrahydrofolate <=> THF-L-glutamate. ATP + Tetrahydrofolate + L-Glutamate <=> ADP + Orthophosphate + THF-L-glutamate (R00942, EC 6.3.2.17). Catalysed by dihydrofolate synthase / folylpolyglutamate synthase: DEACI_0067.
- 4-Amino-5-hydroxymethyl-2-methylpyrimidine => 4-Amino-2-methyl-5-(phosphooxymethyl)pyrimidine. ATP + 4-Amino-5-hydroxymethyl-2-methylpyrimidine <=> ADP + 4-Amino-2-methyl-5-(phosphooxymethyl)pyrimidine (R03471, EC 2.7.1.49). Catalysed by hydroxymethylpyrimidine/phosphomethylpyrimidine kinase: DEACI_1733.
- Enzyme N6-(dihydrolipoyl)lysine <=> Enzyme N6-(lipoyl)lysine. Enzyme N6-(dihydrolipoyl)lysine + NAD+ <=> Enzyme N6-(lipoyl)lysine + NADH + H+ (R07618, EC 1.8.1.4). Catalysed by dihydrolipoyl dehydrogenase: DEACI_3728.
- L-Methionine => S-Adenosyl-L-methionine. Orthophosphate + Diphosphate + S-Adenosyl-L-methionine <=> ATP + L-Methionine + H2O (R00177, EC 2.5.1.6). Catalysed by S-adenosylmethionine synthetase: DEACI_3653.
- Nicotinate => Nicotinate D-ribonucleotide. Nicotinate D-ribonucleotide + Diphosphate + ADP + Orthophosphate <=> Nicotinate + 5-Phospho-alpha-D-ribose 1-diphosphate + ATP + H2O + H+ (R01724, EC 6.3.4.21). Catalysed by nicotinate phosphoribosyltransferase: DEACI_0937.
- Cob(I)alamin => Cobamide coenzyme. ATP + Cob(I)alamin <=> Triphosphate + Cobamide coenzyme (R01492, EC 2.5.1.17). Catalysed by cob(I)alamin adenosyltransferase: DEACI_1896, DEACI_1920, DEACI_2583.
- L-Cysteine => [Enzyme]-S-sulfanylcysteine. [Enzyme]-cysteine + L-Cysteine <=> [Enzyme]-S-sulfanylcysteine + L-Alanine (R07460, EC 2.8.1.7). Catalysed by cysteine desulfurase: DEACI_2211, DEACI_3933.
- Octanoic acid => [Lipoyl-carrier protein E2]-N6-octanoyl-L-lysine. ATP + Octanoic acid + Lipoyl-carrier protein E2 <=> [Lipoyl-carrier protein E2]-N6-octanoyl-L-lysine + AMP + Diphosphate (R12429, EC 6.3.1.20). Catalysed by lipoate---protein ligase: DEACI_2204.
- THF-polyglutamate <=> THF-polyglutamate. ATP + THF-polyglutamate(n) + L-Glutamate <=> ADP + Orthophosphate + THF-polyglutamate(n+1) (R04241, EC 6.3.2.17). Catalysed by dihydrofolate synthase / folylpolyglutamate synthase: DEACI_0067.

Other genes on the map:
- DEACI_0551: 2-amino-4-hydroxy-6-hydroxymethyldihydropteridinediphosphokinase [K00950; EC 2.7.6.3]

Modules complete in this genome:
- Adenine ribonucleotide biosynthesis, IMP => ADP,ATP (M00049)
- Pyrimidine ribonucleotide biosynthesis, UMP => UDP/UTP,CDP/CTP (M00052)
- C1-unit interconversion, prokaryotes (M00140)
- NAD biosynthesis, aspartate => quinolinate => NAD (M00115)
- Coenzyme A biosynthesis, pantothenate => CoA (M00120)
- Heme biosynthesis, archaea, siroheme => heme (M00847)
- Pyridoxal phosphate biosynthesis, R5P + glyceraldehyde-3P + glutamine => pyridoxal-P (M00916)
